# Relaxin I Signaling Pathway (SMP0689895)

Organism: Homo sapiens
Category: Metabolite Pathway / Signaling

## Summary
The Relaxin 1 signaling pathway starts when Relaxin 1 binds to its receptor, Relaxin receptor 1 (RXFP1), a G-protein–coupled receptor. Upon activation, RXFP1 stimulates multiple G-protein subunits including Gαs, Gαi3, Gαo, and Gβγ, which trigger several interconnected signaling cascades. Activation of Gαs leads to stimulation of adenylate cyclase 5, increasing cAMP levels and activating protein kinase A (PKA). PKA phosphorylates CREB and NFKBIA, promoting the nuclear translocation of phosphorylated CREB and the NF-κB (NFKB1–RELA) complex. Inside the nucleus, these transcription factors drive the expression of VEGF and inducible nitric oxide synthase (iNOS), which mediate angiogenesis and nitric oxide (NO) production.At the same time, Gβγ subunits activate PI3K, leading to the conversion of PIP2 to PIP3 and activation of AKT, which phosphorylates endothelial nitric oxide synthase (eNOS) to further enhance NO generation. In parallel, ERK1/2 activation stimulates transcription factor Jun, promoting MMP-2/9 expression involved in extracellular matrix remodeling. Through these coordinated pathways—cAMP/PKA–CREB, NF-κB, PI3K/AKT–eNOS, and ERK/JUN–MMP—the Relaxin 1 pathway regulates nitric oxide synthesis, vascular relaxation, angiogenesis, and tissue remodeling, supporting cardiovascular function, reproductive physiology, and tissue repair in humans.

## References
PMID 21422497, PMID 2194740, PMID 25043063, PMID 15149318, PMID 24014093, PMID 17148455, PMID 10935549, PMID 2843813, PMID 14702039